A KEGG organism pathway
Organism: Candidatus Phytoplasma vitis (Prokaryotes > Bacteria > Mycoplasmatota > Phytoplasma)
The steps and any description are KEGG's general ones. This genome's genes are matched to them by orthology.
Only part of this genome's gene assignments is listed here.

Reactions
  Glycine <=> Ammonia. Glycine + Tetrahydrofolate + NAD+ <=> 5,10-Methylenetetrahydrofolate + Ammonia + CO2 + NADH + H+ (R01221, EC 1.4.1.27). Catalysed by dihydrolipoyl dehydrogenase: lpdA (M6G77_01160).
  Anthraniloyl-CoA <=> 2-Methylquinolin-4-ol. Anthraniloyl-CoA + 2 Malonyl-CoA <=> 2-Methylquinolin-4-ol + 3 CO2 + 3 CoA (R12049, EC 2.3.1.-). Catalysed by acyl carrier protein: acpP (M6G77_01900).
  L-Methionine <=> S-Adenosyl-L-methionine. Orthophosphate + Diphosphate + S-Adenosyl-L-methionine <=> ATP + L-Methionine + H2O (R00177, EC 2.5.1.6). Catalysed by S-adenosylmethionine synthetase: metK (M6G77_01985).
  Pyruvate <=> Phosphoenolpyruvate. ATP + Pyruvate <=> ADP + Phosphoenolpyruvate (R00200, EC 2.7.1.40). Catalysed by pyruvate kinase: pyk (M6G77_00805).
  Pyruvate <=> Acetyl-CoA. Pyruvate + CoA + NAD+ <=> Acetyl-CoA + CO2 + NADH + H+ (R00209, EC 1.2.1.104). Catalysed by pyruvate dehydrogenase E1 component subunit alpha: pdhA (M6G77_01140); dihydrolipoyl dehydrogenase: lpdA.
  Dimethylallyl diphosphate <=> tRNA containing 6-isopentenyladenosine. Dimethylallyl diphosphate + tRNA adenine <=> Diphosphate + tRNA containing 6-isopentenyladenosine (R01122, EC 2.5.1.75). Catalysed by tRNA dimethylallyltransferase: miaA (M6G77_01030).
  2-Oxoglutarate <=> Succinyl-CoA. 2-Oxoglutarate + CoA + NAD+ <=> Succinyl-CoA + CO2 + NADH + H+ (R08549, EC 1.2.1.105). Catalysed by dihydrolipoyl dehydrogenase: lpdA.
  2-Phospho-D-glycerate <=> Phosphoenolpyruvate. 2-Phospho-D-glycerate <=> Phosphoenolpyruvate + H2O (R00658, EC 4.2.1.11). Catalysed by enolase 1/2/3: eno (M6G77_00475).
  2-Phospho-D-glycerate <=> 3-Phospho-D-glycerate (R01518, EC 5.4.2.12). Catalysed by 2,3-bisphosphoglycerate-independent phosphoglycerate mutase: gpmI (M6G77_00480).
  sn-Glycerol 3-phosphate <=> 1-Acyl-sn-glycerol 3-phosphate. Acyl phosphate + sn-Glycerol 3-phosphate <=> 1-Acyl-sn-glycerol 3-phosphate + Orthophosphate (R12241, EC 2.3.1.275). Catalysed by acyl phosphate:glycerol-3-phosphate acyltransferase: plsY (M6G77_01945).
  D-Fructose 1,6-bisphosphate <=> Glycerone phosphate + D-Glyceraldehyde 3-phosphate (R01068, EC 4.1.2.13). Catalysed by fructose-bisphosphate aldolase, class II: fba (M6G77_00500).
  D-Glyceraldehyde 3-phosphate <=> Glycerone phosphate (R01015, EC 5.3.1.1). Catalysed by triosephosphate isomerase (TIM): tpiA (M6G77_00740).
  D-Glyceraldehyde 3-phosphate <=> 3-Phospho-D-glyceroyl phosphate. D-Glyceraldehyde 3-phosphate + Orthophosphate + NAD+ <=> 3-Phospho-D-glyceroyl phosphate + NADH + H+ (R01061, EC 1.2.1.12). Catalysed by glyceraldehyde 3-phosphate dehydrogenase (phosphorylating): gap (M6G77_00495).
  2-Oxoadipate <=> Glutaryl-CoA. 2-Oxoadipate + CoA + NAD+ <=> Glutaryl-CoA + CO2 + NADH + H+ (R01933, EC 1.2.1.-). Catalysed by dihydrolipoyl dehydrogenase: lpdA.
  AMP <=> ADP. ATP + AMP <=> 2 ADP (R00127, EC 2.7.4.3). Catalysed by adenylate kinase: M6G77_02500.
  Enzyme N6-(dihydrolipoyl)lysine + NAD+ <=> Enzyme N6-(lipoyl)lysine + NADH + H+ (R07618, EC 1.8.1.4). Catalysed by dihydrolipoyl dehydrogenase: lpdA.

Other genes on the map
  plsX (M6G77_02515): phosphate acyltransferase [K03621; EC 2.3.1.274]

Name of this pathway: Biosynthesis of secondary metabolites - Candidatus Phytoplasma vitis
KEGG pathway pvh01110
Class: Pathway map
